A KEGG organism pathway
Organism: Verminephrobacter eiseniae (Prokaryotes > Bacteria > Betaproteobacteria > Verminephrobacter) (part 5 of 9)
The steps and any description are KEGG's general ones. This genome's genes are matched to them by orthology.

[Reaction sequence 67]
(8) (S)-3-Hydroxy-3-methylglutaryl-CoA <=> Acetoacetate. (S)-3-Hydroxy-3-methylglutaryl-CoA <=> Acetyl-CoA + Acetoacetate (R01360, EC 4.1.3.4). Catalysed by hydroxymethylglutaryl-CoA lyase: Veis_0293, Veis_0514, Veis_3235.

[Reaction sequence 68 (genes listed for only part of it)]
(1) Sulfur-carrier protein <=> Adenylyl-[sulfur-carrier protein]. Reaction R07459. No gene is listed for this step.
(2) Adenylyl-[sulfur-carrier protein] <=> Thiocarboxy-[sulfur-carrier protein]. Reaction R07461. No gene is listed for this step.
(3) New starting compound: Glycine <=> Iminoglycine. Glycine + Oxygen <=> Iminoglycine + Hydrogen peroxide (R07463, EC 1.4.3.19). Catalysed by glycine oxidase: Veis_4314.
(4) 1-Deoxy-D-xylulose 5-phosphate + Iminoglycine + Thiocarboxy-[sulfur-carrier protein] <=> 2-[(2R,5Z)-2-Carboxy-4-methylthiazol-5(2H)-ylidene]ethyl phosphate. 1-Deoxy-D-xylulose 5-phosphate + Iminoglycine + Thiocarboxy-[sulfur-carrier protein] <=> 2-[(2R,5Z)-2-Carboxy-4-methylthiazol-5(2H)-ylidene]ethyl phosphate + Sulfur-carrier protein + 2 H2O (R10247, EC 2.8.1.10). Catalysed by thiazole synthase: Veis_4312.
(5) 2-[(2R,5Z)-2-Carboxy-4-methylthiazol-5(2H)-ylidene]ethyl phosphate <=> 2-(2-Carboxy-4-methylthiazol-5-yl)ethyl phosphate. Reaction R09977. No gene is listed for this step.
(6) New starting compound: Aminoimidazole ribotide <=> 4-Amino-2-methyl-5-(phosphooxymethyl)pyrimidine. Aminoimidazole ribotide + S-Adenosyl-L-methionine <=> 4-Amino-2-methyl-5-(phosphooxymethyl)pyrimidine + 5'-Deoxyadenosine + L-Methionine + Formate + CO (R03472, EC 4.1.99.17). Catalysed by phosphomethylpyrimidine synthase: Veis_1523.
(7) 4-Amino-2-methyl-5-(phosphooxymethyl)pyrimidine <=> 4-Amino-5-hydroxymethyl-2-methylpyrimidine diphosphate. ATP + 4-Amino-2-methyl-5-(phosphooxymethyl)pyrimidine <=> ADP + 4-Amino-5-hydroxymethyl-2-methylpyrimidine diphosphate (R04509, EC 2.7.4.7). Catalysed by hydroxymethylpyrimidine/phosphomethylpyrimidine kinase: Veis_3023, Veis_4315.
(8) 4-Amino-5-hydroxymethyl-2-methylpyrimidine diphosphate + 2-(2-Carboxy-4-methylthiazol-5-yl)ethyl phosphate <=> Thiamin monophosphate. 4-Amino-5-hydroxymethyl-2-methylpyrimidine diphosphate + 2-(2-Carboxy-4-methylthiazol-5-yl)ethyl phosphate <=> Thiamin monophosphate + Diphosphate + CO2 (R10712, EC 2.5.1.3). Catalysed by thiamine-phosphate pyrophosphorylase: Veis_4311.
(9) Thiamin monophosphate <=> Thiamin diphosphate. ATP + Thiamin monophosphate <=> ADP + Thiamin diphosphate (R00617, EC 2.7.4.16). Catalysed by thiamine-monophosphate kinase: Veis_0583.

[Reaction sequence 69 (genes listed for only part of it)]
(1) Chorismate <=> 4-Hydroxybenzoate. Reaction R01302. No gene is listed for this step.
(2) 4-Hydroxybenzoate + all-trans-Polyprenyl diphosphate <=> 4-Hydroxy-3-polyprenylbenzoate. all-trans-Polyprenyl diphosphate + 4-Hydroxybenzoate <=> 4-Hydroxy-3-polyprenylbenzoate + Diphosphate (R05000, EC 2.5.1.39). Catalysed by 4-hydroxybenzoate polyprenyltransferase: Veis_2330.
(3) 4-Hydroxy-3-polyprenylbenzoate <=> 2-Polyprenylphenol. Reaction R04985. No gene is listed for this step.
(4) 2-Polyprenylphenol <=> 2-Polyprenyl-6-hydroxyphenol. Reaction R08768. No gene is listed for this step.
(5) 2-Polyprenyl-6-hydroxyphenol <=> 2-Polyprenyl-6-methoxyphenol. 2-Polyprenyl-6-hydroxyphenol + S-Adenosyl-L-methionine <=> 2-Polyprenyl-6-methoxyphenol + S-Adenosyl-L-homocysteine (R08769, EC 2.1.1.222). Catalysed by 2-polyprenyl-6-hydroxyphenyl methylase / 3-demethylubiquinone-9 3-methyltransferase: Veis_3117.
(6) 2-Polyprenyl-6-methoxyphenol <=> 2-Methoxy-6-all-trans-polyprenyl-1,4-benzoquinol. Reaction R12658. No gene is listed for this step.
(7) 2-Methoxy-6-all-trans-polyprenyl-1,4-benzoquinol <=> 5-Methoxy-2-methyl-3-(all-trans-polyprenyl)benzene-1,4-diol. S-Adenosyl-L-methionine + 2-Methoxy-6-all-trans-polyprenyl-1,4-benzoquinol <=> S-Adenosyl-L-homocysteine + 5-Methoxy-2-methyl-3-(all-trans-polyprenyl)benzene-1,4-diol (R09737, EC 2.1.1.201). Catalysed by demethylmenaquinone methyltransferase / 2-methoxy-6-polyprenyl-1,4-benzoquinol methylase: Veis_1318.
(8) 5-Methoxy-2-methyl-3-(all-trans-polyprenyl)benzene-1,4-diol <=> 3-Demethylubiquinol. 5-Methoxy-2-methyl-3-(all-trans-polyprenyl)benzene-1,4-diol + Reduced acceptor + Oxygen <=> 3-Demethylubiquinol + Acceptor + H2O (R12067, EC 1.14.99.60). Catalysed by 3-demethoxyubiquinol 3-hydroxylase: Veis_1305.
(9) 3-Demethylubiquinol <=> Ubiquinol. S-Adenosyl-L-methionine + 3-Demethylubiquinol <=> S-Adenosyl-L-homocysteine + Ubiquinol (R12657, EC 2.1.1.64). Catalysed by 2-polyprenyl-6-hydroxyphenyl methylase / 3-demethylubiquinone-9 3-methyltransferase: Veis_3117.

[Reaction sequence 70 (genes listed for only part of it)]
(1) D-Erythrose 4-phosphate <=> 4-Phospho-D-erythronate. Reaction R01825. No gene is listed for this step.
(2) 4-Phospho-D-erythronate <=> 2-Oxo-3-hydroxy-4-phosphobutanoate. Reaction R04210. No gene is listed for this step.
(3) 2-Oxo-3-hydroxy-4-phosphobutanoate <=> O-Phospho-4-hydroxy-L-threonine. O-Phospho-4-hydroxy-L-threonine + 2-Oxoglutarate <=> 2-Oxo-3-hydroxy-4-phosphobutanoate + L-Glutamate (R05085, EC 2.6.1.52). Catalysed by phosphoserine aminotransferase: Veis_3120.
(4) O-Phospho-4-hydroxy-L-threonine <=> 2-Amino-3-oxo-4-phosphonooxybutyrate. O-Phospho-4-hydroxy-L-threonine + NAD+ <=> 2-Amino-3-oxo-4-phosphonooxybutyrate + NADH + H+ (R05681, EC 1.1.1.262). Catalysed by 4-hydroxythreonine-4-phosphate dehydrogenase: Veis_2710, Veis_3936.
(5) 2-Amino-3-oxo-4-phosphonooxybutyrate <=> 3-Amino-2-oxopropyl phosphate. 2-Amino-3-oxo-4-phosphonooxybutyrate <=> 3-Amino-2-oxopropyl phosphate + CO2 (R07406, EC 1.1.1.262). Catalysed by 4-hydroxythreonine-4-phosphate dehydrogenase: Veis_2710, Veis_3936.
(6) 3-Amino-2-oxopropyl phosphate <=> Pyridoxine phosphate. 3-Amino-2-oxopropyl phosphate + 1-Deoxy-D-xylulose 5-phosphate <=> Pyridoxine phosphate + Orthophosphate + 2 H2O (R05838, EC 2.6.99.2). Catalysed by pyridoxine 5-phosphate synthase: Veis_2344.
(7) Pyridoxine phosphate <=> Pyridoxal phosphate. Pyridoxine phosphate + Oxygen <=> Hydrogen peroxide + Pyridoxal phosphate (R00278, EC 1.4.3.5). Catalysed by pyridoxamine 5'-phosphate oxidase: Veis_2564.

[Reaction sequence 71 (genes listed for only part of it)]
(1) L-Tyrosine <=> 3-(4-Hydroxyphenyl)pyruvate. Reaction R00734 (Veis_2902, Veis_4374, Veis_2370), as in step 3 of reaction sequence 45.
(2) 3-(4-Hydroxyphenyl)pyruvate <=> Homogentisate. 3-(4-Hydroxyphenyl)pyruvate + Oxygen <=> Homogentisate + CO2 (R02521, EC 1.13.11.27). Catalysed by 4-hydroxyphenylpyruvate dioxygenase: Veis_2137.
(3) Homogentisate <=> 4-Maleylacetoacetate. Reaction R02519. No gene is listed for this step.
(4) 4-Maleylacetoacetate <=> 4-Fumarylacetoacetate (R03181, EC 5.2.1.2). Catalysed by maleylacetoacetate isomerase: Veis_3821.
(5) 4-Fumarylacetoacetate <=> Acetoacetate + Fumarate. Acetoacetate + Fumarate <=> 4-Fumarylacetoacetate + H2O (R01364, EC 3.7.1.2). Catalysed by fumarylacetoacetate (FAA) hydrolase: Veis_0991, Veis_4629.

[Reaction sequence 72 (genes listed for only part of it)]
(1) L-Aspartate <=> Iminoaspartate. L-Aspartate + Oxygen <=> Iminoaspartate + Hydrogen peroxide (R00481, EC 1.4.3.16). Catalysed by L-aspartate oxidase: Veis_1080.
(2) Iminoaspartate <=> Quinolinate. Quinolinate + 2 H2O + Orthophosphate <=> Iminoaspartate + Glycerone phosphate (R04292, EC 2.5.1.72). Catalysed by quinolinate synthase: Veis_0026.
(3) Quinolinate <=> Nicotinate D-ribonucleotide. Reaction R03348. No gene is listed for this step.
(4) Nicotinate D-ribonucleotide <=> Deamino-NAD+. ATP + Nicotinate D-ribonucleotide <=> Diphosphate + Deamino-NAD+ (R03005, EC 2.7.7.1). Catalysed by bifunctional NMN adenylyltransferase/nudix hydrolase: Veis_4845.
(5) Deamino-NAD+ <=> NAD+. ATP + Deamino-NAD+ + L-Glutamine + H2O <=> AMP + Diphosphate + NAD+ + L-Glutamate (R00257, EC 6.3.5.1). Catalysed by NAD+ synthase (glutamine-hydrolysing): Veis_1737.

[Reaction sequence 73 (genes listed for only part of it)]
(1) L-Valine <=> 3-Methyl-2-oxobutanoic acid. Reaction R01214 (Veis_2475), as in step 5 of reaction sequence 6.
(2) 3-Methyl-2-oxobutanoic acid <=> 2-Dehydropantoate. 5,10-Methylenetetrahydrofolate + 3-Methyl-2-oxobutanoic acid + H2O <=> Tetrahydrofolate + 2-Dehydropantoate (R01226, EC 2.1.2.11). Catalysed by 3-methyl-2-oxobutanoate hydroxymethyltransferase: Veis_0028.
(3) 2-Dehydropantoate <=> (R)-Pantoate. (R)-Pantoate + NADP+ <=> 2-Dehydropantoate + NADPH + H+ (R02472, EC 1.1.1.169). Catalysed by 2-dehydropantoate 2-reductase: Veis_3557, Veis_4655.
(4) New starting compound: L-Aspartate <=> beta-Alanine. Reaction R00489. No gene is listed for this step.
(5) (R)-Pantoate + beta-Alanine <=> Pantothenate. ATP + (R)-Pantoate + beta-Alanine <=> AMP + Diphosphate + Pantothenate (R02473, EC 6.3.2.1). Catalysed by pantoate--beta-alanine ligase: Veis_0029.

[Reaction sequence 74 (genes listed for only part of it)]
(1) Cyclohexane-1-carboxylate <=> Cyclohexane-1-carbonyl-CoA. Cyclohexane-1-carboxylate + CoA + ATP <=> Cyclohexane-1-carbonyl-CoA + AMP + Diphosphate (R05620, EC 6.2.1.-). Catalysed by cyclohexanecarboxylate-CoA ligase: Veis_4107.
(2) Cyclohexane-1-carbonyl-CoA <=> Cyclohex-1-ene-1-carbonyl-CoA. Cyclohexane-1-carbonyl-CoA + Acceptor <=> Cyclohex-1-ene-1-carbonyl-CoA + Reduced acceptor (R05619, EC 1.3.-.-). Catalysed by cyclohexanecarboxyl-CoA dehydrogenase: Veis_4106.
(3) Cyclohex-1-ene-1-carbonyl-CoA <=> 2-Hydroxycyclohexane-1-carbonyl-CoA. Reaction R05600. No gene is listed for this step.
(4) 2-Hydroxycyclohexane-1-carbonyl-CoA <=> 2-Oxocyclohexane-1-carbonyl-CoA. 2-Hydroxycyclohexane-1-carbonyl-CoA + NAD+ <=> 2-Oxocyclohexane-1-carbonyl-CoA + NADH + H+ (R05582, EC 1.1.1.-). Catalysed by 2-hydroxycyclohexanecarboxyl-CoA dehydrogenase: Veis_1816, Veis_3872, Veis_4104.
(5) 2-Oxocyclohexane-1-carbonyl-CoA <=> Pimeloyl-CoA. 2-Oxocyclohexane-1-carbonyl-CoA + H2O <=> Pimeloyl-CoA (R05592, EC 3.1.2.-). Catalysed by 2-ketocyclohexanecarboxyl-CoA hydrolase: Veis_4105.

[Reaction sequence 75 (genes listed for only part of it)]
(1) Xanthine <=> Urate. Reaction R02103 (Veis_5002, Veis_5001), as in step 7 of reaction sequence 25.
(2) Urate <=> 5-Hydroxyisourate. Urate + NADH + H+ + Oxygen <=> 5-Hydroxyisourate + NAD+ + H2O (R09514, EC 1.14.13.113). Catalysed by FAD-dependent urate hydroxylase: Veis_0812.
(3) 5-Hydroxyisourate <=> 5-Hydroxy-2-oxo-4-ureido-2,5-dihydro-1H-imidazole-5-carboxylate. 5-Hydroxyisourate + H2O <=> 5-Hydroxy-2-oxo-4-ureido-2,5-dihydro-1H-imidazole-5-carboxylate (R06601, EC 3.5.2.17). Catalysed by 5-hydroxyisourate hydrolase: Veis_4387.
(4) 5-Hydroxy-2-oxo-4-ureido-2,5-dihydro-1H-imidazole-5-carboxylate <=> (S)-Allantoin. Reaction R06604. No gene is listed for this step.
(5) (S)-Allantoin <=> Allantoate. (S)-Allantoin + H2O <=> Allantoate (R02425, EC 3.5.2.5). Catalysed by allantoinase: Veis_4388.
(6) Allantoate <=> Urea. Reaction R02422. No gene is listed for this step.

[Reaction sequence 76 (genes listed for only part of it)]
(1) D-Glucose 1-phosphate <=> CDP-glucose. CTP + D-Glucose 1-phosphate <=> Diphosphate + CDP-glucose (R00956, EC 2.7.7.33). Catalysed by glucose-1-phosphate cytidylyltransferase: Veis_4420.
(2) CDP-glucose <=> CDP-4-dehydro-6-deoxy-D-glucose. CDP-glucose <=> CDP-4-dehydro-6-deoxy-D-glucose + H2O (R02426, EC 4.2.1.45). Catalysed by CDP-glucose 4,6-dehydratase: Veis_4419.
(3) CDP-4-dehydro-6-deoxy-D-glucose <=> CDP-4-dehydro-3,6-dideoxy-D-glucose. CDP-4-dehydro-3,6-dideoxy-D-glucose + NAD+ + H2O <=> CDP-4-dehydro-6-deoxy-D-glucose + NADH + H+ (R03391, EC 1.17.1.1). Catalysed by CDP-4-dehydro-6-deoxyglucose reductase, E3: Veis_1766. Alternatively: CDP-4-dehydro-3,6-dideoxy-D-glucose + NADP+ + H2O <=> CDP-4-dehydro-6-deoxy-D-glucose + NADPH + H+ (R03392, EC 1.17.1.1). Catalysed by CDP-4-dehydro-6-deoxyglucose reductase, E3: Veis_1766.
(4) CDP-4-dehydro-3,6-dideoxy-D-glucose <=> CDP-abequose. Reaction R08711. No gene is listed for this step.

[Reaction sequence 77 (genes listed for only part of it)]
(1) L-Glutamate <=> 4-Aminobutanoate. Reaction R00261. No gene is listed for this step.
(2) 4-Aminobutanoate <=> Succinate semialdehyde. 4-Aminobutanoate + Pyruvate <=> Succinate semialdehyde + L-Alanine (R10178, EC 2.6.1.96). Catalysed by 4-aminobutyrate---pyruvate transaminase: Veis_3196.
(3) Succinate semialdehyde <=> Succinate. Succinate semialdehyde + NAD+ + H2O <=> Succinate + NADH + H+ (R00713, EC 1.2.1.16). Catalysed by succinate-semialdehyde dehydrogenase / glutarate-semialdehyde dehydrogenase: Veis_3197, Veis_4041, Veis_4520. Alternatively: Succinate semialdehyde + NADP+ + H2O <=> Succinate + NADPH + H+ (R00714, EC 1.2.1.16, 1.2.1.79). Catalysed by succinate-semialdehyde dehydrogenase / glutarate-semialdehyde dehydrogenase: Veis_3197, Veis_4041, Veis_4520.

[Reaction sequence 78 (genes listed for only part of it)]
(1) L-Methionine <=> S-Adenosyl-L-methionine. Orthophosphate + Diphosphate + S-Adenosyl-L-methionine <=> ATP + L-Methionine + H2O (R00177, EC 2.5.1.6). Catalysed by S-adenosylmethionine synthetase: Veis_4844.
(2) S-Adenosyl-L-methionine <=> S-Adenosyl-L-homocysteine. S-Adenosyl-L-methionine + DNA cytosine <=> S-Adenosyl-L-homocysteine + 5-Methylcytosine in DNA (R04858, EC 2.1.1.37). Catalysed by DNA (cytosine-5)-methyltransferase 1: Veis_1175, Veis_3654.
(3) S-Adenosyl-L-homocysteine <=> L-Homocysteine. S-Adenosyl-L-homocysteine + H2O <=> Adenosine + L-Homocysteine (R00192, EC 3.13.2.1). Catalysed by adenosylhomocysteinase: Veis_0656.
(4) L-Serine + L-Homocysteine <=> L-Cystathionine. Reaction R01290. No gene is listed for this step.

[Reaction sequence 79 (genes listed for only part of it)]
(1) L-Arginine <=> Agmatine. L-Arginine <=> Agmatine + CO2 (R00566, EC 4.1.1.19). Catalysed by arginine decarboxylase: Veis_3498.
(2) Agmatine <=> Putrescine. Reaction R01157. No gene is listed for this step.
(3) New starting compound: S-Adenosyl-L-methionine <=> S-Adenosylmethioninamine. S-Adenosyl-L-methionine + H+ <=> S-Adenosylmethioninamine + CO2 (R00178, EC 4.1.1.50). Catalysed by S-adenosylmethionine decarboxylase: Veis_0193.
(4) S-Adenosylmethioninamine + Putrescine <=> Spermidine. S-Adenosylmethioninamine + Putrescine <=> 5'-Methylthioadenosine + Spermidine (R01920, EC 2.5.1.16). Catalysed by spermidine synthase: Veis_4021.

[Reaction sequence 80 (genes listed for only part of it)]
(1) D-Glucuronate <=> D-Fructuronate. Reaction R01482. No gene is listed for this step.
(2) D-Fructuronate <=> D-Mannonate. D-Mannonate + NAD+ <=> D-Fructuronate + NADH + H+ (R02454, EC 1.1.1.57). Catalysed by fructuronate reductase: Veis_3560.
(3) D-Mannonate <=> 2-Dehydro-3-deoxy-D-gluconate. D-Mannonate <=> 2-Dehydro-3-deoxy-D-gluconate + H2O (R05606, EC 4.2.1.8). Catalysed by mannonate dehydratase: Veis_3561.
(4) 2-Dehydro-3-deoxy-D-gluconate <=> 2-Dehydro-3-deoxy-6-phospho-D-gluconate. Reaction R01541. No gene is listed for this step.
(5) 2-Dehydro-3-deoxy-6-phospho-D-gluconate <=> Pyruvate + D-Glyceraldehyde 3-phosphate. 2-Dehydro-3-deoxy-6-phospho-D-gluconate <=> D-Glyceraldehyde 3-phosphate + Pyruvate (R05605, EC 4.1.2.14). Catalysed by 2-dehydro-3-deoxyphosphogluconate aldolase / (4S)-4-hydroxy-2-oxoglutarate aldolase: Veis_2569.

[Reaction sequence 81 (genes listed for only part of it)]
(1) Tetrahydrofolate <=> 5,10-Methylenetetrahydrofolate. Reaction R00945 (Veis_4246), as in step 4 of reaction sequence 15.
(2) 5,10-Methylenetetrahydrofolate <=> 5,10-Methenyltetrahydrofolate. 5,10-Methylenetetrahydrofolate + NADP+ <=> 5,10-Methenyltetrahydrofolate + NADPH (R01220, EC 1.5.1.5). Catalysed by methylenetetrahydrofolate dehydrogenase (NADP+) / methenyltetrahydrofolate cyclohydrolase: Veis_1922.
(3) 5,10-Methenyltetrahydrofolate <=> 10-Formyltetrahydrofolate. 5,10-Methenyltetrahydrofolate + H2O <=> 10-Formyltetrahydrofolate + H+ (R01655, EC 3.5.4.9). Catalysed by methylenetetrahydrofolate dehydrogenase (NADP+) / methenyltetrahydrofolate cyclohydrolase: Veis_1922.
(4) 10-Formyltetrahydrofolate <=> Tetrahydrofolate. Reaction R00943. No gene is listed for this step.

[Reaction sequence 82 (genes listed for only part of it)]
(1) Pyruvate <=> (R)-2-Methylmalate. Reaction R07399. No gene is listed for this step.
(2) (R)-2-Methylmalate <=> 2-Methylmaleate. (R)-2-Methylmalate <=> 2-Methylmaleate + H2O (R03896, EC 4.2.1.35). Catalysed by 3-isopropylmalate/(R)-2-methylmalate dehydratase large subunit: Veis_1049, Veis_1910, Veis_4653; 3-isopropylmalate/(R)-2-methylmalate dehydratase small subunit: Veis_1048, Veis_1911, Veis_4656.
(3) 2-Methylmaleate <=> D-erythro-3-Methylmalate. 2-Methylmaleate + H2O <=> D-erythro-3-Methylmalate (R03898, EC 4.2.1.35). Catalysed by 3-isopropylmalate/(R)-2-methylmalate dehydratase large subunit: Veis_1049, Veis_1910, Veis_4653; 3-isopropylmalate/(R)-2-methylmalate dehydratase small subunit: Veis_1048, Veis_1911, Veis_4656.
(4) D-erythro-3-Methylmalate <=> 2-Oxobutanoate. 2-Oxobutanoate + CO2 + NADH + H+ <=> D-erythro-3-Methylmalate + NAD+ (R00994, EC 1.1.1.85). Catalysed by 3-isopropylmalate dehydrogenase: Veis_1047, Veis_1349.

[Reaction sequence 83 (genes listed for only part of it)]
(1) Hydroxyproline <=> cis-4-Hydroxy-D-proline (R03296, EC 5.1.1.8). Catalysed by 4-hydroxyproline epimerase: Veis_1044.
(2) cis-4-Hydroxy-D-proline <=> 1-Pyrroline-4-hydroxy-2-carboxylate. Reaction R11428. No gene is listed for this step.
(3) 1-Pyrroline-4-hydroxy-2-carboxylate <=> 2,5-Dioxopentanoate. 1-Pyrroline-4-hydroxy-2-carboxylate + H2O <=> 2,5-Dioxopentanoate + Ammonia (R02280, EC 3.5.4.22). Catalysed by 1-pyrroline-4-hydroxy-2-carboxylate deaminase: Veis_1046.
(4) 2,5-Dioxopentanoate <=> 2-Oxoglutarate. 2,5-Dioxopentanoate + NADP+ + H2O <=> 2-Oxoglutarate + NADPH + H+ (R00264, EC 1.2.1.3). Catalysed by aldehyde dehydrogenase (NAD+): Veis_2689, Veis_3004, Veis_3509, Veis_4500.

[Reaction sequence 84 (genes listed for only part of it)]
(1) 5-(2-Hydroxyethyl)-4-methylthiazole <=> 4-Methyl-5-(2-phosphooxyethyl)thiazole. Reaction R04448. No gene is listed for this step.
(2) New starting compound: 4-Amino-5-hydroxymethyl-2-methylpyrimidine <=> 4-Amino-2-methyl-5-(phosphooxymethyl)pyrimidine. ATP + 4-Amino-5-hydroxymethyl-2-methylpyrimidine <=> ADP + 4-Amino-2-methyl-5-(phosphooxymethyl)pyrimidine (R03471, EC 2.7.1.49). Catalysed by hydroxymethylpyrimidine/phosphomethylpyrimidine kinase: Veis_3023, Veis_4315.
(3) 4-Amino-2-methyl-5-(phosphooxymethyl)pyrimidine <=> 4-Amino-5-hydroxymethyl-2-methylpyrimidine diphosphate. Reaction R04509 (Veis_3023, Veis_4315), as in step 7 of reaction sequence 68.
(4) 4-Amino-5-hydroxymethyl-2-methylpyrimidine diphosphate + 4-Methyl-5-(2-phosphooxyethyl)thiazole <=> Thiamin monophosphate. 4-Amino-5-hydroxymethyl-2-methylpyrimidine diphosphate + 4-Methyl-5-(2-phosphooxyethyl)thiazole <=> Diphosphate + Thiamin monophosphate (R03223, EC 2.5.1.3). Catalysed by thiamine-phosphate pyrophosphorylase: Veis_4311.

[Reaction sequence 85 (genes listed for only part of it)]
(1) Dimethylallyl diphosphate + Isopentenyl diphosphate <=> Geranyl diphosphate. Dimethylallyl diphosphate + Isopentenyl diphosphate <=> Diphosphate + Geranyl diphosphate (R01658, EC 2.5.1.1). Catalysed by farnesyl diphosphate synthase: Veis_3282.
(2) Geranyl diphosphate + Isopentenyl diphosphate <=> trans,trans-Farnesyl diphosphate. Geranyl diphosphate + Isopentenyl diphosphate <=> Diphosphate + trans,trans-Farnesyl diphosphate (R02003, EC 2.5.1.10). Catalysed by farnesyl diphosphate synthase: Veis_3282.
(3) trans,trans-Farnesyl diphosphate + Isopentenyl diphosphate <=> Geranylgeranyl diphosphate. Reaction R02061. No gene is listed for this step.

[Reaction sequence 86 (genes listed for only part of it)]
(1) Putrescine <=> N-Acetylputrescine. Reaction R01156. No gene is listed for this step.
(2) N-Acetylputrescine <=> N4-Acetylaminobutanal. N-Acetylputrescine + H2O + Oxygen <=> N4-Acetylaminobutanal + Ammonia + Hydrogen peroxide (R04025, EC 1.4.3.4). Catalysed by monoamine oxidase: Veis_0808.
(3) N4-Acetylaminobutanal <=> 4-Acetamidobutanoate. N4-Acetylaminobutanal + NAD+ + H2O <=> 4-Acetamidobutanoate + NADH + H+ (R05050, EC 1.2.1.3). Catalysed by aldehyde dehydrogenase (NAD+): Veis_2689, Veis_3004, Veis_3509, Veis_4500.
(4) 4-Acetamidobutanoate <=> 4-Aminobutanoate. Reaction R01987. No gene is listed for this step.

[Reaction sequence 87 (genes listed for only part of it)]
(1) Propanoyl-CoA <=> (S)-Methylmalonyl-CoA. ATP + Propanoyl-CoA + HCO3- <=> ADP + Orthophosphate + (S)-Methylmalonyl-CoA (R01859, EC 6.4.1.3). Catalysed by propionyl-CoA carboxylase alpha subunit: Veis_3403; propionyl-CoA carboxylase beta subunit: Veis_3401.
(2) (S)-Methylmalonyl-CoA <=> (R)-Methylmalonyl-CoA. Reaction R02765. No gene is listed for this step.
(3) (R)-Methylmalonyl-CoA <=> Succinyl-CoA (R00833, EC 5.4.99.2). Catalysed by methylmalonyl-CoA mutase: Veis_3398.

[Reaction sequence 88 (genes listed for only part of it)]
(1) alpha-D-Glucose <=> alpha-D-Glucose 6-phosphate. ATP + alpha-D-Glucose <=> ADP + alpha-D-Glucose 6-phosphate (R01786, EC 2.7.1.2). Catalysed by glucokinase: Veis_1783.
(2) alpha-D-Glucose 6-phosphate <=> D-Glucose 1-phosphate. Reaction R00959. No gene is listed for this step.
(3) D-Glucose 1-phosphate <=> UDP-glucose. UTP + D-Glucose 1-phosphate <=> Diphosphate + UDP-glucose (R00289, EC 2.7.7.9). Catalysed by UTP--glucose-1-phosphate uridylyltransferase: Veis_1034.

[Reaction sequence 89 (genes listed for only part of it)]
(1) Sedoheptulose 7-phosphate <=> D-glycero-alpha-D-manno-Heptose 7-phosphate (R09769, EC 5.3.1.28). Catalysed by D-sedoheptulose 7-phosphate isomerase: Veis_0629.
(2) D-glycero-alpha-D-manno-Heptose 7-phosphate <=> D-glycero-alpha-D-manno-Heptose 1,7-bisphosphate. Reaction R09770. No gene is listed for this step.
(3) D-glycero-alpha-D-manno-Heptose 1,7-bisphosphate <=> D-glycero-alpha-D-manno-Heptose 1-phosphate. D-glycero-alpha-D-manno-Heptose 1,7-bisphosphate + H2O <=> D-glycero-alpha-D-manno-Heptose 1-phosphate + Orthophosphate (R09771, EC 3.1.3.83). Catalysed by D-glycero-D-manno-heptose 1,7-bisphosphate phosphatase: Veis_2164.
(4) D-glycero-alpha-D-manno-Heptose 1-phosphate <=> GDP-D-glycero-alpha-D-manno-heptose. Reaction R09772. No gene is listed for this step.

[Reaction sequence 90 (genes listed for only part of it)]
(1) S,S-Dimethyl-beta-propiothetin <=> 3-(Methylthio)propanoate. Reaction R10333. No gene is listed for this step.
(2) 3-(Methylthio)propanoate <=> 3-(Methylthio)propanoyl-CoA. ATP + 3-(Methylthio)propanoate + CoA <=> AMP + Diphosphate + 3-(Methylthio)propanoyl-CoA (R10820, EC 6.2.1.44). Catalysed by 3-(methylthio)propionyl---CoA ligase: Veis_1799.
(3) 3-(Methylthio)propanoyl-CoA <=> 3-(Methylthio)acryloyl-CoA. 3-(Methylthio)propanoyl-CoA + Acceptor <=> 3-(Methylthio)acryloyl-CoA + Reduced acceptor (R11130, EC 1.3.99.41). Catalysed by 3-(methylsulfanyl)propanoyl-CoA dehydrogenase: Veis_1224, Veis_2091.
(4) 3-(Methylthio)acryloyl-CoA <=> Methanethiol + Acetaldehyde. Reaction R10936. No gene is listed for this step.

[Further reactions]
(25R)-3alpha,7alpha,12alpha-Trihydroxy-5beta-cholestan-26-oyl-CoA <=> (25S)-3alpha,7alpha,12alpha-Trihydroxy-5beta-cholestan-26-oyl-CoA (R08734, EC 5.1.99.4). Catalysed by alpha-methylacyl-CoA racemase: Veis_0238, Veis_0433.
(25R)-3alpha,7alpha-Dihydroxy-5beta-cholestanoyl-CoA <=> (25S)-3alpha,7alpha-Dihydroxy-5beta-cholestanoyl-CoA (R08739, EC 5.1.99.4). Catalysed by alpha-methylacyl-CoA racemase: Veis_0238, Veis_0433.
3-Hydroxypropionyl-CoA <=> Propenoyl-CoA. 3-Hydroxypropionyl-CoA <=> Propenoyl-CoA + H2O (R03045, EC 4.2.1.17). Catalysed by enoyl-CoA hydratase: Veis_0461; 3-hydroxyacyl-CoA dehydrogenase / enoyl-CoA hydratase / 3-hydroxybutyryl-CoA epimerase: Veis_4457.
Propenoyl-CoA <=> Propanoyl-CoA. Propanoyl-CoA + NADP+ <=> Propenoyl-CoA + NADPH + H+ (R00919, EC 1.3.1.-). Catalysed by acrylyl-CoA reductase (NADPH): Veis_2504.
3-Methylfumaryl-CoA <=> (3S)-Citramalyl-CoA. 3-Methylfumaryl-CoA + H2O <=> (3S)-Citramalyl-CoA (R09282, EC 4.2.1.153). Catalysed by 3-methylfumaryl-CoA hydratase: Veis_4807.
3-Oxo-OPC8-CoA <=> OPC6-CoA. OPC6-CoA + Acetyl-CoA <=> CoA + 3-Oxo-OPC8-CoA (R07891, EC 2.3.1.16). Catalysed by acetyl-CoA acyltransferase: Veis_1791, Veis_4193, Veis_4960.
3-Oxo-OPC6-CoA <=> OPC4-CoA. OPC4-CoA + Acetyl-CoA <=> CoA + 3-Oxo-OPC6-CoA (R07895, EC 2.3.1.16). Catalysed by acetyl-CoA acyltransferase: Veis_1791, Veis_4193, Veis_4960.
3-Oxo-OPC4-CoA <=> (+)-7-Isojasmonic acid CoA. (+)-7-Isojasmonic acid CoA + Acetyl-CoA <=> CoA + 3-Oxo-OPC4-CoA (R07899, EC 2.3.1.16). Catalysed by acetyl-CoA acyltransferase: Veis_1791, Veis_4193, Veis_4960.
Acetoacetyl-CoA <=> (R)-3-Hydroxybutanoyl-CoA. (R)-3-Hydroxybutanoyl-CoA + NADP+ <=> Acetoacetyl-CoA + NADPH + H+ (R01977, EC 1.1.1.36). Catalysed by acetoacetyl-CoA reductase: Veis_2347.
(R)-3-Hydroxybutanoyl-CoA <=> Crotonoyl-CoA. (R)-3-Hydroxybutanoyl-CoA <=> Crotonoyl-CoA + H2O (R03027, EC 4.2.1.55). Catalysed by 3-hydroxybutyryl-CoA dehydratase: Veis_0908.
2-Oxoglutarate <=> L-Glutamate. L-Glutamate + NADP+ + H2O <=> 2-Oxoglutarate + Ammonia + NADPH + H+ (R00248, EC 1.4.1.13, 1.4.1.3). Catalysed by glutamate dehydrogenase (NAD(P)+): Veis_1702; glutamate synthase (NADPH) large chain: Veis_2395; glutamate synthase (NADPH) small chain: Veis_2396.
5'-Methylthioadenosine <=> 5-Methylthio-D-ribose. 5'-Methylthioadenosine + H2O <=> Adenine + 5-Methylthio-D-ribose (R01401, EC 3.2.2.9). Catalysed by adenosylhomocysteine nucleosidase: Veis_4426.
5'-Methylthioadenosine <=> S-Methyl-5-thio-D-ribose 1-phosphate. 5'-Methylthioadenosine + Orthophosphate <=> Adenine + S-Methyl-5-thio-D-ribose 1-phosphate (R01402, EC 2.4.2.28). Catalysed by purine-nucleoside/S-methyl-5'-thioadenosine phosphorylase / adenosine deaminase: Veis_3820.
4-Methylthio-2-oxobutanoic acid <=> L-Methionine. 4-Methylthio-2-oxobutanoic acid + L-Glutamate <=> L-Methionine + 2-Oxoglutarate (R07396, EC 2.6.1.57). Catalysed by aromatic-amino-acid transaminase: Veis_2370.
Uroporphyrinogen III <=> Precorrin 2. 2 S-Adenosyl-L-methionine + Uroporphyrinogen III <=> 2 S-Adenosyl-L-homocysteine + Precorrin 2 (R03194, EC 2.1.1.107). Catalysed by uroporphyrin-III C-methyltransferase: Veis_2292; uroporphyrin-III C-methyltransferase: Veis_1038.
Sirohydrochlorin <=> Cobalt-sirohydrochlorin. Sirohydrochlorin + Cobalt ion <=> Cobalt-sirohydrochlorin + 2 H+ (R05807, EC 4.99.1.3). Catalysed by sirohydrochlorin cobaltochelatase: Veis_4925.
Geranylgeranyl diphosphate <=> Prephytoene diphosphate. 2 Geranylgeranyl diphosphate <=> Diphosphate + Prephytoene diphosphate (R02065, EC 2.5.1.32). Catalysed by 15-cis-phytoene synthase: Veis_0070.
Prephytoene diphosphate <=> 15-cis-Phytoene. Prephytoene diphosphate <=> Diphosphate + 15-cis-Phytoene (R04218, EC 2.5.1.32). Catalysed by 15-cis-phytoene synthase: Veis_0070.
5-Oxopentanoate <=> Glutarate. 5-Oxopentanoate + NAD+ + H2O <=> Glutarate + NADH + H+ (R02401, EC 1.2.1.20). Catalysed by succinate-semialdehyde dehydrogenase / glutarate-semialdehyde dehydrogenase: Veis_3197, Veis_4041, Veis_4520.
Glutarate <=> Glutaryl-CoA. Glutarate + Succinyl-CoA <=> Glutaryl-CoA + Succinate (R13035, EC 2.8.3.-). Catalysed by glutaryl-CoA transferase: Veis_1735.
Glutaryl-CoA <=> Crotonoyl-CoA. Glutaryl-CoA + Electron-transferring flavoprotein <=> Crotonoyl-CoA + Reduced electron-transferring flavoprotein + CO2 (R02488, EC 1.3.8.6). Catalysed by glutaryl-CoA dehydrogenase: Veis_1734.
2-Succinylbenzoyl-CoA <=> 1,4-Dihydroxy-2-naphthoyl-CoA. 2-Succinylbenzoyl-CoA <=> 1,4-Dihydroxy-2-naphthoyl-CoA + H2O (R07263, EC 4.1.3.36). Catalysed by naphthoate synthase: Veis_0222.
1,4-Dihydroxy-2-naphthoyl-CoA <=> 1,4-Dihydroxy-2-naphthoate. 1,4-Dihydroxy-2-naphthoyl-CoA + H2O <=> 1,4-Dihydroxy-2-naphthoate + CoA (R07262, EC 3.1.2.28). Catalysed by 1,4-dihydroxy-2-naphthoyl-CoA hydrolase: Veis_0548.
Delta1-Piperideine-2-carboxylate <=> L-Pipecolate. L-Pipecolate + NADP+ <=> Delta1-Piperideine-2-carboxylate + NADPH + H+ (R02203, EC 1.5.1.1). Catalysed by 1-piperideine-2-carboxylate/1-pyrroline-2-carboxylate reductase [NAD(P)H]: Veis_1338.
L-Pipecolate <=> (S)-2,3,4,5-Tetrahydropyridine-2-carboxylate. (S)-2,3,4,5-Tetrahydropyridine-2-carboxylate <=> L-Pipecolate (R08414). Catalysed by L-pipecolate oxidase: Veis_4466.
L-2-Aminoadipate 6-semialdehyde <=> L-2-Aminoadipate (R13037). Catalysed by L-aminoadipate-semialdehyde dehydrogenase: Veis_0787.
L-2-Aminoadipate <=> 2-Oxoadipate. L-2-Aminoadipate + 2-Oxoglutarate <=> 2-Oxoadipate + L-Glutamate (R01939, EC 2.6.1.39). Catalysed by 2-aminoadipate transaminase: Veis_0362, Veis_1762.
2-Phosphoglycolate <=> Glycolate. 2-Phosphoglycolate + H2O <=> Glycolate + Orthophosphate (R01334, EC 3.1.3.18). Catalysed by phosphoglycolate phosphatase: Veis_4786.
Glycolate + Oxygen <=> Glyoxylate + Hydrogen peroxide (R00475, EC 1.1.3.15). Catalysed by glycolate dehydrogenase FAD-linked subunit: Veis_0625; glycolate dehydrogenase FAD-binding subunit: Veis_3312; glycolate dehydrogenase iron-sulfur subunit: Veis_3311.
Glyoxylate + L-Glutamate <=> 2-Oxoglutarate + Glycine. Glycine + 2-Oxoglutarate <=> Glyoxylate + L-Glutamate (R00372, EC 2.6.1.-). Catalysed by 2-aminoadipate transaminase: Veis_0362, Veis_1762.
Glyoxylate <=> Glycine. L-Alanine + Glyoxylate <=> Pyruvate + Glycine (R00369, EC 2.6.1.-). Catalysed by 2-aminoadipate transaminase: Veis_0362, Veis_1762.

The pathway described above: Metabolic pathways - Verminephrobacter eiseniae
KEGG pathway vei01100
